Triacylglycerol Degradation TG(18:1(9Z)/16:0/18:1(11Z)) (SMP0012759, PW013622)

Organism: Arabidopsis thaliana
Category: Metabolite Pathway / Metabolic

Reactions:
1. Water + TG(18:1(9Z)/16:0/18:1(11Z)) => Hydrogen Ion + DG(18:1(9Z)/16:0/0:0) + cis-Vaccenic acid; catalyst: triacylglycerol lipase (SDP1); EC 3.1.1.3
2. Water + DG(18:1(9Z)/16:0/0:0) => Oleic acid + Hydrogen Ion + MG(0:0/16:0/0:0); catalyst: diglyceride lipase (?); EC 3.1.1.34/3.1.1.79
3. MG(0:0/16:0/0:0) => MG(16:0/0:0/0:0); spontaneous
4. Water + MG(16:0/0:0/0:0) => Glycerol + Palmitic acid + Hydrogen Ion; catalyst: acylhydrolase (DSEL); EC 3.1.1.23
5. Glycerol + Adenosine triphosphate <=> Adenosine diphosphate + Hydrogen Ion + Glycerol 3-phosphate; catalyst: glycerol kinase (NHO1); EC 2.7.1.30
6. Transport: Glycerol 3-phosphate [Cytosol] => Glycerol 3-phosphate [Mitochondrial Inner Membrane]; transporter: glycerol 3-phosphate transporter (?)
7. Glycerol 3-phosphate + an electron-transfer quinone => Glycerone phosphate + electron-transfer quinol; catalyst: glycerol-3-phosphate dehydrogenase (SDP6); EC 1.1.5.3

Linked pathways:
diacylglycerol and triacylglycerol biosynthesis via TG(18:1(9Z)/16:0/18:1(11Z))

Proteins:
glycerol kinase (NHO1, Q9M8L4); acylhydrolase (DSEL, O49523); glycerol 3-phosphate transporter (?, Z0Z000); glycerol-3-phosphate dehydrogenase (SDP6, Q9SS48); diglyceride lipase (?, Z0Z000); triacylglycerol lipase (SDP1, Q9LZA6)

Metabolites:
Adenosine diphosphate; Adenosine triphosphate; DG(18:1(9Z)/16:0/0:0); Glycerol; Glycerol 3-phosphate; Glycerone phosphate; Hydrogen Ion; MG(0:0/16:0/0:0); MG(16:0/0:0/0:0); Oleic acid; Palmitic acid; TG(18:1(9Z)/16:0/18:1(11Z)); Water; an electron-transfer quinone; cis-Vaccenic acid; electron-transfer quinol

Summary:
In higher plants, the primary seed storage reserve is triacylglycerol rather than carbohydrates. Thus, triacylglycerol degradation is an important pathway from which plants obtain energy for growth. First, triacylglycerol lipase, an enzyme localized to the oil body (storage vacuole) membrane, catalyzes the conversion of a triglyceride into a 1,2-diglyceride. Second, the predicted enzyme diglyceride lipase (coloured orange in the image) is theorized to catalyze the conversion of a 1,2-diglyceride iinto a 2-acylglycerol. Third, a 2-acylglycerol is spontaneously converted into a 1-monoglyceride. Fourth, acylhydrolase catalyzes the conversion of a 1-monoglyceride into glycerol. Fifth, glycerol kinase catalyzes the conversion of glycerol into glycerol 3-phosphate. Sixth, glycerol-3-phosphate dehydrogenase (coloured dark green in the image), localized to the mitochondrial inner membrane, catalyzes the conversion of glycerol 3-phosphate into glycerone phosphate.

References:
PMID 22303259, PMID 21477884, PMID 14756771, PMID 12586344, PMID 11130712, PMID 27862469, PMID 11130713